Organism: Bos taurus
Category: Metabolite Pathway / Metabolic
Propagated by homology from SMP0022148

Description:
A triglyceride (TG, triacylglycerol, TAG, or triacylglyceride) is an ester derived from glycerol and three fatty acids. Triglycerides are the main constituents of body fat in humans and other animals, as well as vegetable fat. They are also present in the blood to enable the bidirectional transference of adipose fat and blood glucose from the liver, and are a major component of human skin oils. (Wikipedia) De novo biosynthesis of triglycerides is also known as the phosphatidic acid pathway, and it is mainly associated with the liver and adipose tissue. All membrane-localized enzymes are coloured dark green in the image. First, dihydroxyacetone phosphate (or glycerone phosphate) from glycolysis is used by the cytosolic enzyme glycerol-3-phosphate dehydrogenase [NAD(+)] to synthesize sn-glycerol 3-phosphate. Second, the mitochondrial outer membrane enzyme glycerol-3-phosphate acyltransferase esterifies an acyl-group to the sn-1 position of sn-glycerol 3-phosphate to form 1-acyl-sn-glycerol 3-phosphate (lysophosphatidic acid or LPA). The next three steps are localized to the endoplasmic reticulum membrane. The enzyme 1-acyl-sn-glycerol-3-phosphate acyltransferase converts LPA into phosphatidic acid (1,2-diacyl-sn-glycerol 3-phosphate) by esterifying an acyl-group to the sn-2 position of the glycerol backbone. Next, magnesium-dependent phosphatidate phosphatase catalyzes the conversion of phosphatidic acid into diacylglycerol. Last, the enzyme diacylglycerol O-acyltransferase synthesizes triacylglycerol from diacylglycerol and a fatty acyl-CoA.

Proteins:
Glycerol-3-phosphate dehydrogenase [NAD(+)], cytoplasmic (GPD1, Q5EA88)

Metabolites:
Coenzyme A; DG(18:1(9Z)/14:0/0:0); Dihydroxyacetone phosphate; Eicosapentaenoyl-CoA; Glycerol 3-phosphate; Hydrogen Ion; LysoPA(18:1(9Z)/0:0); NAD; NADH; Oleoyl-CoA; PA(18:1(9Z)/14:0); Phosphate; Tetradecanoyl-CoA ; TG(18:1(9Z)/14:0/20:5(5Z,8Z,11Z,14Z,17Z)); Water

Reactions among these elements:
1. Dihydroxyacetone phosphate + NADH => Glycerol 3-phosphate + NAD; catalyst: Glycerol-3-phosphate dehydrogenase [NAD(+)], cytoplasmic (GPD1)
2. Oleoyl-CoA + Glycerol 3-phosphate => Coenzyme A + LysoPA(18:1(9Z)/0:0); catalyst: Glycerol-3-phosphate acyltransferase (GNPAT), glycerol-3-phosphate acyltransferase
3. LysoPA(18:1(9Z)/0:0) + Tetradecanoyl-CoA  => Coenzyme A + PA(18:1(9Z)/14:0); catalyst: 1-Acyl-sn-glycerol-3-phosphate acyltransferase
4. PA(18:1(9Z)/14:0) + Water => DG(18:1(9Z)/14:0/0:0) + Phosphate; catalyst: Phosphatidate phosphatase
5. DG(18:1(9Z)/14:0/0:0) + Eicosapentaenoyl-CoA => TG(18:1(9Z)/14:0/20:5(5Z,8Z,11Z,14Z,17Z)) + Coenzyme A; catalyst: Diacylglycerol O-acyltransferase

References:
PMID 16305752, PMID 16276094, PMID 11860120, PMID 19393038, PMID 11827942, PMID 12077321

Pathway: De Novo Triacylglycerol Biosynthesis TG(18:1(9Z)/14:0/20:5(5Z,8Z,11Z,14Z,17Z)) (SMP0154989)